Ubiquinone and other terpenoid-quinone biosynthesis in Propionibacterium acidipropionici (strain ATCC 4875 / DSM 20272 / JCM 6432 / NBRC 12425 / NCIMB 8070)
Subsystem of Path2Models BMID000000142179, a genome-scale metabolic model of Propionibacterium acidipropionici (strain ATCC 4875 / DSM 20272 / JCM 6432 / NBRC 12425 / NCIMB 8070). It holds 14 reactions and 12 genes.
The model assigns no subsystems; reactions are grouped by the KEGG pathway of their KEGG reaction, so a group may be only a fragment of its pathway. Arrows are two-way because the pipeline did not curate directions.

- H2O + 1,4-dihydroxy-2-naphthoyl-CoA(4-) ⇌ H(+) + 4-(2'-carboxyphenyl)-4-oxobutyryl-CoA in the intracellular. 4-(2-carboxyphenyl)-4-oxobutanoyl-CoA dehydratase (cyclizing) (EC 4.1.3.36), encoded by PACID_13920.
- diphosphate(3-) + AMP + 4-(2'-carboxyphenyl)-4-oxobutyryl-CoA ⇌ CoA + 2-succinatobenzoate + ATP in the intracellular. O-Succinylbenzoate:CoA ligase (AMP-forming) (EC 6.2.1.26), encoded by PACID_13910.
- 2-succinatobenzoate + H2O ⇌ (1R,6R)-2-(3-carboxylatopropanoyl)-6-hydroxycyclohexa-2,4-diene-1-carboxylate in the intracellular. (1R,6R)-6-hydroxy-2-succinylcyclohexa-2,4-diene-1-carboxylate hydrolyase (2-succinylbenzoate-forming) (EC 4.2.1.113), encoded by PACID_03070 or PACID_13880.
- H2O + NADP(+) + 2-Polyprenyl-6-hydroxyphenol ⇌ H(+) + dioxygen + 2-Polyprenylphenol + NADPH in the intracellular. 2-polyprenylphenol,NADPH:oxygen oxidoreductase (6-hydroxylating), encoded by PACID_21820.
- 3-(all-trans-octaprenyl)benzene-1,2-diol + H2O + NADP(+) ⇌ H(+) + 2-octaprenylphenol + dioxygen + NADPH in the intracellular. R04987 (EC 1.14.13.-), encoded by PACID_21820.
- chorismate(2-) ⇌ isochorismate(2-) in the intracellular. chorismate hydroxymutase (EC 5.4.4.2, 5.4.99.6), encoded by PACID_13900 or PACID_26430.
- H(+) + 2-oxoglutarate + isochorismate(2-) ⇌ CO(2) + 2-succinyl-5-enolpyruvyl-6-hydroxy-3-cyclohexene-1-carboxylate in the intracellular. 2-succinyl-5-enolpyruvyl-6-hydroxy-3-cyclohexene-1-carboxylate synthase (EC 2.2.1.9), encoded by PACID_13890.
- 1,4-dihydroxy-2-naphthoate + all-trans-Octaprenyl diphosphate ⇌ diphosphate(3-) + CO(2) + 2-Demethylmenaquinone in the intracellular. all-trans-polyprenyl diphosphate:1,4-dihydroxy-2-naphthoate polyprenyltransferase (EC 2.5.1.74), encoded by PACID_26530.
- H(+) + S-adenosyl-L-homocysteine + Menaquinone ⇌ S-adenosyl-L-methionine + 2-Demethylmenaquinone in the intracellular. S-adenosyl-L-methione:demethylmenaquinone methyltransferase (EC 2.1.1.163), encoded by PACID_26490.
- H(+) + Phylloquinone + S-adenosyl-L-homocysteine ⇌ S-adenosyl-L-methionine + demethylphylloquinone in the intracellular. R06859 (EC 2.1.1.163), encoded by PACID_26490.
- 1,4-dihydroxy-2-naphthoate + Phytyl diphosphate ⇌ diphosphate(3-) + CO(2) + demethylphylloquinone in the intracellular. R06858 (EC 2.5.1.-), encoded by PACID_26530.
- S-adenosyl-L-homocysteine + 2-Polyprenyl-3-methyl-6-methoxy-1,4-benzoquinone ⇌ S-adenosyl-L-methionine + 2-Polyprenyl-6-methoxy-1,4-benzoquinone in the intracellular. R08774 (EC 2.1.1.201), encoded by PACID_26490.
- H(+) + S-adenosyl-L-homocysteine + 2-Octaprenyl-3-methyl-6-methoxy-1,4-benzoquinone ⇌ S-adenosyl-L-methionine + 6-methoxy-2-octaprenyl-1,4-benzoquinone in the intracellular. methyltransferase (EC 2.1.1.163, 2.1.1.201), encoded by PACID_26490.
- 2-oxoglutarate + L-tyrosine zwitterion ⇌ 3-(4-hydroxyphenyl)pyruvate + L-glutamate in the intracellular. L-tyrosine:2-oxoglutarate aminotransferase (EC 2.6.1.1, 2.6.1.5, 2.6.1.57, 2.6.1.9), encoded by PACID_01090 or PACID_18090.